Path2Models BMID000000141508: Amino sugar and nucleotide sugar metabolism
Organism: Thermoanaerobacterium thermosaccharolyticum (strain ATCC 7956 / DSM 571 / NCIB 9385 / NCA 3814)
35 reactions and 61 genes.
The model assigns no subsystems; reactions are grouped by the KEGG pathway of their KEGG reaction, so a group may be only a fragment of its pathway. Arrows are two-way because the pipeline did not curate directions.

1. UDP-glucose 4-epimerase, EC 5.1.3.2
   UDP-D-glucose(2-) ⇌ UDP-alpha-D-galactose  (intracellular)
   Genes: galE or TTHE_RS04590 or MetaCyc_GHGH_714_MONOMER

2. UDP-glucose:alpha-D-galactose-1-phosphate uridylyltransferase, EC 2.7.7.12
   alpha-D-galactose 1-phosphate(2-) + UDP-D-glucose(2-) ⇌ alpha-D-glucose 1-phosphate(2-) + UDP-alpha-D-galactose  (intracellular)
   Genes: galT or galT or MetaCyc_GHGH_712_MONOMER or MetaCyc_GHGH_2493_MONOMER

3. alpha-D-Glucose 1-phosphate 1,6-phosphomutase, EC 5.4.2.10, 5.4.2.2, 5.4.2.5, 5.4.2.6, 5.4.2.8
   alpha-D-glucose 6-phosphate(2-) ⇌ alpha-D-glucose 1-phosphate(2-)  (intracellular)
   Genes: TTHE_RS05035 or MetaCyc_GHGH_1051_MONOMER

4. UTP:alpha-D-glucose-1-phosphate uridylyltransferase, EC 2.7.7.9
   H(+) + diphosphate(3-) + UDP-D-glucose(2-) ⇌ H(+) + UTP (3-) + alpha-D-glucose 1-phosphate(2-)  (intracellular)
   Genes: galU or MetaCyc_GHGH_1053_MONOMER or MetaCyc_GHGH_2121_MONOMER

5. UTP:N-acetyl-alpha-D-glucosamine-1-phosphate uridylyltransferase, EC 2.7.7.23
   H(+) + diphosphate(3-) + UDP-N-acetyl-alpha-D-glucosamine(2-) ⇌ H(+) + UTP (3-) + N-acetyl-alpha-D-glucosamine 1-phosphate(2-)  (intracellular)
   Genes: glmU or MetaCyc_GHGH_208_MONOMER

6. Acetyl-CoA:D-glucosamine-1-phosphate N-acetyltransferase, EC 2.3.1.157
   H(+) + CoA + N-acetyl-alpha-D-glucosamine 1-phosphate(2-) ⇌ acetyl-CoA(4-) + alpha-D-glucosamine 1-phosphate(1-)  (intracellular)
   Genes: glmU or MetaCyc_GHGH_208_MONOMER

7. acetyl-CoA:D-glucosamine-6-phosphate N-acetyltransferase, EC 2.3.1.4
   H(+) + CoA + N-acetyl-D-glucosamine 6-phosphate ⇌ acetyl-CoA(4-) + 2-ammonio-2-deoxy-D-glucopyranose 6-phosphate(1-)  (intracellular)
   Genes: nagA

8. L-glutamine:D-fructose-6-phosphate isomerase (deaminating), EC 2.6.1.16
   L-glutamine zwitterion + beta-D-fructofuranose 6-phosphate(2-) ⇌ 2-ammonio-2-deoxy-D-glucopyranose 6-phosphate(1-) + L-glutamate  (intracellular)
   Genes: glmS or nagB or TTHE_RS09900 or MetaCyc_GHGH_526_MONOMER

9. D-glucosamine-6-phosphate aminohydrolase (ketol isomerizing), EC 3.5.99.6
   H2O + 2-ammonio-2-deoxy-D-glucopyranose 6-phosphate(1-) ⇌ NH4(+) + beta-D-fructofuranose 6-phosphate(2-)  (intracellular)
   Genes: nagB or TTHE_RS09900 or glmS or MetaCyc_GHGH_1664_MONOMER

10. alpha-D-Glucose 6-phosphate ketol-isomerase, EC 5.3.1.9
   beta-D-fructofuranose 6-phosphate(2-) ⇌ alpha-D-glucose 6-phosphate(2-)  (intracellular)
   Genes: TTHE_RS04180 or MetaCyc_GHGH_873_MONOMER

11. Protein-N(pai)-phosphohistidine:sugar N(pai)-phosphotransferase, EC 2.7.1.69
   2 H(+) + alpha-D-glucose 6-phosphate(2-) + Protein histidine ⇌ D-glucopyranose + Protein N(pi)-phospho-L-histidine  (intracellular)
   Genes: TTHE_RS11695

12. Protein-N(pai)-phosphohistidine:sugar N(pai)-phosphotransferase, EC 2.7.1.69
   2 H(+) + D-mannopyranose 6-phosphate(2-) + Protein histidine ⇌ D-mannopyranose + Protein N(pi)-phospho-L-histidine  (intracellular)
   Genes: TTHE_RS08590 or TTHE_RS08595 or TTHE_RS08600 or manZ or TTHE_RS09075 or TTHE_RS09080 or TTHE_RS09085 or TTHE_RS12275 or TTHE_RS14720 or TTHE_RS14725 or TTHE_RS12290

13. Protein-N(pai)-phosphohistidine:sugar N(pai)-phosphotransferase, EC 2.7.1.69
   2 H(+) + N-acetyl-beta-muramate 6-phosphate + Protein histidine ⇌ N-acetylmuramate + Protein N(pi)-phospho-L-histidine  (intracellular)
   Genes: TTHE_RS11695

14. ATP:D-mannose 6-phosphotransferase, EC 2.7.1.1, 2.7.1.7
   H(+) + D-mannopyranose 6-phosphate(2-) + ADP ⇌ D-mannopyranose + ATP  (intracellular)
   Genes: TTHE_RS08590 or TTHE_RS08595 or TTHE_RS08600 or manZ or TTHE_RS09075 or TTHE_RS09080 or TTHE_RS09085 or TTHE_RS12275 or TTHE_RS14720 or TTHE_RS14725 or TTHE_RS12290

15. ATP:alpha-D-glucose 6-phosphotransferase, EC 2.7.1.1, 2.7.1.2
   H(+) + alpha-D-glucose 6-phosphate(2-) + ADP ⇌ ATP + alpha-D-glucose  (intracellular)
   Genes: TTHE_RS00410 or TTHE_RS03230

16. Polyphosphate:D-glucose 6-phosphotransferase, EC 2.7.1.63
   an oligophosphate + alpha-D-glucose ⇌ an oligophosphate + alpha-D-glucose 6-phosphate(2-)  (intracellular)
   Genes: TTHE_RS00410 or TTHE_RS03230

17. ATP:D-fructose 6-phosphotransferase, EC 2.7.1.1, 2.7.1.4
   H(+) + ADP + beta-D-fructofuranose 6-phosphate(2-) ⇌ beta-D-fructofuranose + ATP  (intracellular)
   Genes: TTHE_RS09535 or MetaCyc_GHGH_1971_MONOMER

18. D-mannose-6-phosphate aldose-ketose-isomerase, EC 5.3.1.8
   beta-D-fructofuranose 6-phosphate(2-) ⇌ D-mannopyranose 6-phosphate(2-)  (intracellular)
   Genes: manA or MetaCyc_GHGH_2064_MONOMER

19. D-mannose 6-phosphate 1,6-phosphomutase, EC 5.4.2.8
   alpha-D-mannose 1-phosphate(2-) ⇌ D-mannopyranose 6-phosphate(2-)  (intracellular)
   Genes: TTHE_RS02905 or TTHE_RS05035 or MetaCyc_GHGH_1051_MONOMER

20. N-Acetyl-D-glucosamine-6-phosphate amidohydrolase, EC 3.5.1.25
   H2O + N-acetyl-D-glucosamine 6-phosphate ⇌ acetate + 2-ammonio-2-deoxy-D-glucopyranose 6-phosphate(1-)  (intracellular)
   Genes: nagA or MetaCyc_GHGH_2287_MONOMER

21. D-Glucosamine 1-phosphate 1,6-phosphomutase, EC 5.4.2.10, 5.4.2.2
   alpha-D-glucosamine 1-phosphate(1-) ⇌ 2-ammonio-2-deoxy-D-glucopyranose 6-phosphate(1-)  (intracellular)
   Genes: glmM or MetaCyc_GHGH_525_MONOMER

22. UTP:alpha-D-galactose-1-phosphate uridylyltransferase, EC 2.7.7.10
   H(+) + diphosphate(3-) + UDP-alpha-D-galactose ⇌ H(+) + UTP (3-) + alpha-D-galactose 1-phosphate(2-)  (intracellular)
   Genes: galT or galT

23. ATP:D-galactose 1-phosphotransferase, EC 2.7.1.6
   H(+) + alpha-D-galactose 1-phosphate(2-) + ADP ⇌ ATP + D-galactopyranose  (intracellular)
   Genes: TTHE_RS03420

24. UDP-N-acetyl-D-glucosamine 2-epimerase, EC 3.2.1.-, 3.2.1.183, 5.1.3.14
   H2O + UDP-N-acetyl-alpha-D-glucosamine(2-) ⇌ H(+) + UDP + N-acetyl-alpha-D-mannosamine  (intracellular)
   Genes: wecB

25. UDP-N-acetyl-D-glucosamine 2-epimerase, EC 5.1.3.14
   UDP-N-acetyl-alpha-D-glucosamine(2-) ⇌ UDP-N-acetyl-alpha-D-mannosamine  (intracellular)
   Genes: wecB or MetaCyc_GHGH_2600_MONOMER

26. Phosphoenolpyruvate:UDP-N-acetyl-D-glucosamine 1-carboxyvinyl-transferase, EC 2.5.1.7
   UDP-N-acetyl-alpha-D-glucosamine(2-) + phosphoenolpyruvate ⇌ UDP-N-acetyl-3-O-(1-carboxylatovinyl)-alpha-D-glucosamine + phosphate  (intracellular)
   Genes: murA or murA or TTHE_RS13270 or MetaCyc_GHGH_1812_MONOMER or MetaCyc_GHGH_2598_MONOMER or MetaCyc_GHGH_2755_MONOMER

27. UDP-N-acetylmuramate:NADP+ oxidoreductase, EC 1.1.1.158
   H(+) + NADH(2-) + UDP-N-acetyl-3-O-(1-carboxylatovinyl)-alpha-D-glucosamine ⇌ UDP-N-acetyl-alpha-D-muramate + NAD(+)  (intracellular)
   Genes: murB

28. UDP-N-acetylmuramate:NADP+ oxidoreductase, EC 1.1.1.158
   H(+) + UDP-N-acetyl-3-O-(1-carboxylatovinyl)-alpha-D-glucosamine + NADPH ⇌ NADP(+) + UDP-N-acetyl-alpha-D-muramate  (intracellular)
   Genes: murB or MetaCyc_GHGH_782_MONOMER

29. N-acetylmuramate 6-phosphate hydro-lyase (N-acetyl-D-glucosamine 6-phosphate forming), EC 4.2.1.126
   (R)-lactate + N-acetyl-D-glucosamine 6-phosphate ⇌ N-acetyl-beta-muramate 6-phosphate + H2O  (intracellular)
   Genes: murQ

30. GTP:alpha-D-mannose-1-phosphate guanylyltransferase, EC 2.7.7.13
   H(+) + GTP + alpha-D-mannose 1-phosphate(2-) ⇌ diphosphate(3-) + GDP-alpha-D-mannose  (intracellular)
   Genes: TTHE_RS00350 or TTHE_RS02905 or TTHE_RS04595 or MetaCyc_GHGH_960_MONOMER

31. GDP:D-mannose-1-phosphate guanylyltransferase, EC 2.7.7.22
   H(+) + GDP-alpha-D-mannose + phosphate ⇌ H(+) + GDP(2-) + alpha-D-mannose 1-phosphate(2-)  (intracellular)
   Genes: TTHE_RS00350 or TTHE_RS02905 or TTHE_RS04595

32. D-xylose xylohydrolase, EC 3.2.1.37
   H2O + 1,4-beta-D-Xylan ⇌ D-xylose + 1,4-beta-D-Xylan  (intracellular)
   Genes: TTHE_RS03335 or TTHE_RS04865

33. [1,4-(N-Acetyl-beta-D-glucosaminyl)]n glycanohydrolase, EC 3.2.1.14
   H2O + chitin ⇌ N-acetyl-D-glucosaminide + chitin  (intracellular)
   Genes: TTHE_RS11710

34. D-Mannitol:NAD+ 2-oxidoreductase, EC 3.2.1.14
   H2O + chitin ⇌ N-acetyl-D-glucosamine + chitin  (intracellular)
   Genes: TTHE_RS11710

35. alpha-L-arabinan arabinofuranohydrolase, EC 3.2.1.55
   H2O + Arabinan ⇌ L-arabinopyranose + Arabinan  (intracellular)
   Genes: TTHE_RS03315

Genes: TTHE_RS11695, TTHE_RS04180, MetaCyc_GHGH_873_MONOMER, TTHE_RS05035, MetaCyc_GHGH_1051_MONOMER, TTHE_RS00410, TTHE_RS03230, galU, MetaCyc_GHGH_1053_MONOMER, MetaCyc_GHGH_2121_MONOMER, TTHE_RS08590, TTHE_RS08595, TTHE_RS08600, manZ, TTHE_RS09075, TTHE_RS09080, TTHE_RS09085, TTHE_RS12275, TTHE_RS14720, TTHE_RS14725, TTHE_RS12290, TTHE_RS09535, MetaCyc_GHGH_1971_MONOMER, manA, MetaCyc_GHGH_2064_MONOMER, TTHE_RS02905, TTHE_RS00350, TTHE_RS04595, MetaCyc_GHGH_960_MONOMER, galE, TTHE_RS04590, MetaCyc_GHGH_714_MONOMER, galT, MetaCyc_GHGH_712_MONOMER, MetaCyc_GHGH_2493_MONOMER, TTHE_RS03420, glmS, nagB, TTHE_RS09900, MetaCyc_GHGH_526_MONOMER, TTHE_RS03335, TTHE_RS04865, glmU, MetaCyc_GHGH_208_MONOMER, wecB, MetaCyc_GHGH_1664_MONOMER, nagA, MetaCyc_GHGH_2287_MONOMER, glmM, MetaCyc_GHGH_525_MONOMER, MetaCyc_GHGH_2600_MONOMER, murA, TTHE_RS13270, MetaCyc_GHGH_1812_MONOMER, MetaCyc_GHGH_2598_MONOMER, MetaCyc_GHGH_2755_MONOMER, murB, MetaCyc_GHGH_782_MONOMER, murQ, TTHE_RS11710, TTHE_RS03315